Pyruvate metabolism I: anaplerotic reactions, PEP in Corynebacterium glutamicum ATCC 13032
Subsystem of Corynebacterium glutamicum ATCC 13032 SEED model (ModelSEED/ProjectNotebooks), a genome-scale metabolic model of Corynebacterium glutamicum ATCC 13032. It holds 4 reactions and 4 genes.

1. (S)-Malate:NADP+ oxidoreductase(oxaloacetate-decarboxylating), EC 1.1.1.38
   NADP + L-Malate → NADPH + CO2 + Pyruvate  (cytosol)
   Genes: peg.2904

2. ATP:pyruvate O2-phosphotransferase, EC 2.7.1.40
   ATP + Pyruvate ⇌ ADP + Phosphoenolpyruvate  (cytosol)
   Genes: peg.1747

3. Pyruvate:carbon-dioxide ligase (ADP-forming), EC 6.4.1.1
   ATP + Pyruvate + H2CO3 ⇌ ADP + Phosphate + Oxaloacetate + H+  (cytosol)
   Genes: peg.302

4. GTP:oxaloacetate carboxy-lyase (transphosphorylating), EC 4.1.1.32
   Oxaloacetate + GTP + H+ → CO2 + GDP + Phosphoenolpyruvate  (cytosol)
   Genes: peg.2765

Genes: peg.2904, peg.1747, peg.302, peg.2765